AGORA2 Staphylococcus aureus B40723: Transport, extracellular (part 1 of 2)
Organism: Staphylococcus aureus B40723
191 reactions and 147 genes.

reaction | equation | compartment | EC | gene rule | PMID
2OBUTt2r: 2-Oxobutanoate transport via proton symport, reversible | 2-Oxobutanoate [extracellular space] + H+ [extracellular space] <-> 2-Oxobutanoate [cytosol] + H+ [cytosol] | several | - | - | -
ACALDt: Acetaldehyde Reversible Transport | Acetaldehyde [extracellular space] <-> Acetaldehyde [cytosol] | several | - | - | -
ACGApts: N-Acetyl-D-glucosamine transport via PEP:Pyr PTS | N-acetyl-D-glucosamine [extracellular space] + Phosphoenolpyruvate [cytosol] -> N-acetyl-D-glucosamine 6-phosphate(2-) [cytosol] + Pyruvate [cytosol] | several | 2.7.1.69 | (U1G_RS16690 or U1G_RS05105) and (U1G_RS16690 or U1G_RS05105) and U1G_RS13550 and unknown gene | -
ACNAMabc: N-acetylneuraminic acid uptake via ABC transporter | N-acetylneuraminate [extracellular space] + ATP [cytosol] + H2O [cytosol] -> N-acetylneuraminate [cytosol] + ADP [cytosol] + H+ [cytosol] + phosphate [cytosol] | several | - | - | -
ACTNdiff: R acetoin diffusion | (R)-Acetoin [extracellular space] <-> (R)-Acetoin [cytosol] | several | - | - | -
ACtr: acetate transporter | Acetate [extracellular space] <-> Acetate [cytosol] | several | - | - | -
ADNCNT3tc: Adenosine Transport Cnt3 | Adenosine [extracellular space] + H+ [extracellular space] <-> Adenosine [cytosol] + H+ [cytosol] | several | - | U1G_RS10900 | -
AKGt2r: 2-oxoglutarate reversible transport via symport | 2-Oxoglutarate [extracellular space] + H+ [extracellular space] <-> 2-Oxoglutarate [cytosol] + H+ [cytosol] | several | - | U1G_RS10095 | -
ALAASPabc: L-alanyl-L-aspartate transport via ABC system | L-alanyl-L-aspartate [extracellular space] + ATP [cytosol] + H2O [cytosol] -> ADP [cytosol] + L-alanyl-L-aspartate [cytosol] + H+ [cytosol] + phosphate [cytosol] | several | - | (U1G_RS13090 or U1G_RS13110) or (U1G_RS13120 or U1G_RS13080) or (U1G_RS13085 or U1G_RS13105) or U1G_RS08975 or (U1G_RS04965 or U1G_RS13100 or U1G_RS13095) | -
ALAGLNabc: L-alanyl-L-glutamine transport via ABC system | L-alanyl-L-glutamine [extracellular space] + ATP [cytosol] + H2O [cytosol] -> ADP [cytosol] + L-alanyl-L-glutamine [cytosol] + H+ [cytosol] + phosphate [cytosol] | several | - | (U1G_RS13110 or U1G_RS13090) or (U1G_RS13120 or U1G_RS13080) or (U1G_RS13105 or U1G_RS13085) or U1G_RS08975 or (U1G_RS04965 or U1G_RS13100 or U1G_RS13095) | -
ALAGLUabc: L-alanyl-L-glutamate transport via ABC system | L-alanyl-L-glutamate [extracellular space] + ATP [cytosol] + H2O [cytosol] -> ADP [cytosol] + L-alanyl-L-glutamate [cytosol] + H+ [cytosol] + phosphate [cytosol] | several | - | (U1G_RS13090 or U1G_RS13110) or (U1G_RS13120 or U1G_RS13080) or (U1G_RS13105 or U1G_RS13085) or U1G_RS08975 or (U1G_RS13095 or U1G_RS04965 or U1G_RS13100) | -
ALAGLYabc: L-alanylglycine transport via ABC system | L-alanylglycine [extracellular space] + ATP [cytosol] + H2O [cytosol] -> ADP [cytosol] + L-alanylglycine [cytosol] + H+ [cytosol] + phosphate [cytosol] | several | - | (U1G_RS13110 or U1G_RS13090) or (U1G_RS13120 or U1G_RS13080) or (U1G_RS13105 or U1G_RS13085) or U1G_RS08975 or (U1G_RS13095 or U1G_RS13100 or U1G_RS04965) | -
ALAHISabc: L-alanyl-L-histidine transport via ABC system | L-alanyl-L-histidine [extracellular space] + ATP [cytosol] + H2O [cytosol] -> ADP [cytosol] + L-alanyl-L-histidine [cytosol] + H+ [cytosol] + phosphate [cytosol] | several | - | (U1G_RS13110 or U1G_RS13090) or (U1G_RS13120 or U1G_RS13080) or (U1G_RS13105 or U1G_RS13085) or U1G_RS08975 or (U1G_RS13095 or U1G_RS04965 or U1G_RS13100) | -
ALALEUabc: L-alanyl-L-leucine transport via ABC system | L-alanyl-L-leucine [extracellular space] + ATP [cytosol] + H2O [cytosol] -> ADP [cytosol] + L-alanyl-L-leucine [cytosol] + H+ [cytosol] + phosphate [cytosol] | several | - | (U1G_RS13110 or U1G_RS13090) or (U1G_RS13120 or U1G_RS13080) or (U1G_RS13085 or U1G_RS13105) or U1G_RS08975 or (U1G_RS04965 or U1G_RS13100 or U1G_RS13095) | -
ALAPAT4te: Transport of Alanine via Pat4 | L-alanine [extracellular space] <-> L-alanine [cytosol] | several | - | 1157037.3.1607.peg or 1157037.3.2366.peg | -
ALATHRabc: L-alanyl-L-threonine transport via ABC system | L-alanyl-L-threonine [extracellular space] + ATP [cytosol] + H2O [cytosol] -> ADP [cytosol] + L-alanyl-L-threonine [cytosol] + H+ [cytosol] + phosphate [cytosol] | several | - | (U1G_RS13090 or U1G_RS13110) or (U1G_RS13080 or U1G_RS13120) or (U1G_RS13085 or U1G_RS13105) or U1G_RS08975 or (U1G_RS04965 or U1G_RS13100 or U1G_RS13095) | -
ALAt2: L-alanine transport in via proton symport | L-alanine [extracellular space] + H+ [extracellular space] -> L-alanine [cytosol] + H+ [cytosol] | several | - | U1G_RS14910 | -
ALAt4: Alanine-Sodium Symporter | L-alanine [extracellular space] + Sodium [extracellular space] -> L-alanine [cytosol] + Sodium [cytosol] | several | - | U1G_RS13205 | -
ARBTpts: arbutin transport via PEP:Pyr PTS | Arbutin [extracellular space] + Phosphoenolpyruvate [cytosol] -> Arbutin 6-phosphate [cytosol] + Pyruvate [cytosol] | several | - | U1G_RS13550 and unknown genes | -
ARBabc: L-arabinose transport via ABC system | L-arabinose [extracellular space] + ATP [cytosol] + H2O [cytosol] -> ADP [cytosol] + L-arabinose [cytosol] + H+ [cytosol] + phosphate [cytosol] | several | 3.6.3.17 | U1G_RS04850 | -
ARGabc: L-arginine transport via ABC system | L-arginine [extracellular space] + ATP [cytosol] + H2O [cytosol] -> ADP [cytosol] + L-arginine [cytosol] + H+ [cytosol] + phosphate [cytosol] | several | 3.6.3.21 | 1157037.3.1765_30.peg | -
r1667: Y+Lat2 Utilized Transport | L-arginine [extracellular space] + Ornithine [cytosol] <-> L-arginine [cytosol] + Ornithine [extracellular space] | several | - | 1157037.3.1077.peg or 1157037.3.14.peg or 1157037.3.2561.peg | -
ARSENBabc: arsenobetaine transport in via ABC system | Arsenobetaine [extracellular space] + ATP [cytosol] + H2O [cytosol] -> ADP [cytosol] + Arsenobetaine [cytosol] + H+ [cytosol] + phosphate [cytosol] | several | - | U1G_RS11885 and unknown genes | -
ARSENBt2: arsenobetaine transport in via proton symport | Arsenobetaine [extracellular space] + H+ [extracellular space] <-> Arsenobetaine [cytosol] + H+ [cytosol] | several | - | U1G_RS07625 or U1G_RS14875 | -
ASO3t: arsenite transport via diffusion | arsenite [extracellular space] <-> arsenite [cytosol] | several | - | U1G_RS16915 | -
ASO4t: Arsenate transport via permease | arsenate [extracellular space] <-> arsenate [cytosol] | several | - | U1G_RS16915 | -
ASPt2r: L-aspartate reversible transport via proton symport | L-aspartate [extracellular space] + H+ [extracellular space] <-> L-aspartate [cytosol] + H+ [cytosol] | several | - | U1G_RS08565 | -
BTNabc: Biotin transport via ABC system | ATP [cytosol] + Biotin [extracellular space] + H2O [cytosol] -> ADP [cytosol] + Biotin [cytosol] + H+ [cytosol] + phosphate [cytosol] | several | - | - | -
BZAMt2r: Benzamide transport via proton symport | Benzamide [extracellular space] + H+ [extracellular space] <-> Benzamide [cytosol] + H+ [cytosol] | several | - | - | -
BZte: beta-glucuronidase reaction product export Benzoate | benzoate [cytosol] -> benzoate [extracellular space] | several | - | - | -
CAt4i: Calcium transport via proton antiport, irreversible | calcium(2+) [extracellular space] + H+ [cytosol] -> calcium(2+) [cytosol] + H+ [extracellular space] | several | - | - | -
CD2abc1: cadmium transport out via ABC system | ATP [cytosol] + Cadmium [cytosol] + H2O [cytosol] -> ADP [cytosol] + Cadmium [extracellular space] + H+ [cytosol] + phosphate [cytosol] | several | 3.6.3.3, 3.6.3.46 | U1G_RS09415 | -
CGLYabc: L-cysteinylglycine transport via ABC system | ATP [cytosol] + L-cysteinylglycine [extracellular space] + H2O [cytosol] -> ADP [cytosol] + L-cysteinylglycine [cytosol] + H+ [cytosol] + phosphate [cytosol] | several | - | (U1G_RS13090 or U1G_RS13110) or (U1G_RS13120 or U1G_RS13080) or (U1G_RS13085 or U1G_RS13105) or U1G_RS08975 or (U1G_RS13095 or U1G_RS13100 or U1G_RS04965) | -
CHLabc: choline transport via ABC system | ATP [cytosol] + Choline [extracellular space] + H2O [cytosol] -> ADP [cytosol] + Choline [cytosol] + H+ [cytosol] + phosphate [cytosol] | several | - | (U1G_RS08870 and U1G_RS08885 and U1G_RS08875 and U1G_RS08880) or U1G_RS11890 | -
CHLt2r: choline transport via proton symport, reversible | Choline [extracellular space] + H+ [extracellular space] <-> Choline [cytosol] + H+ [cytosol] | several | - | U1G_RS09700 | -
CHOLabc: Choline ABC transport | ATP [cytosol] + Choline sulfate [extracellular space] + H2O [cytosol] -> ADP [cytosol] + Choline sulfate [cytosol] + H+ [cytosol] + phosphate [cytosol] | several | - | U1G_RS08880 and U1G_RS08875 and U1G_RS08885 and U1G_RS08870 | -
CO2t: CO2 Transporter via Diffusion | CO2 [extracellular space] <-> CO2 [cytosol] | several | - | - | -
COBALTt5: cobalt transport in/out via permease (no H+) | Co2+ [cytosol] <-> Co2+ [extracellular space] | several | - | U1G_RS08535 or U1G_RS08385 | -
CRNabc: L-carnitine transport via ABC system | ATP [cytosol] + L-Carnitine [extracellular space] + H2O [cytosol] -> ADP [cytosol] + L-Carnitine [cytosol] + H+ [cytosol] + phosphate [cytosol] | several | - | U1G_RS08875 and U1G_RS08880 and U1G_RS08885 and U1G_RS08870 | -
CTBTabc: Crotono-betaine ABC transport | ATP [cytosol] + crotonobetaine [extracellular space] + H2O [cytosol] -> ADP [cytosol] + crotonobetaine [cytosol] + H+ [cytosol] + phosphate [cytosol] | several | - | unknown gene and U1G_RS11885 and unknown gene | -
CYSabc: L-cysteine transport via ABC system | ATP [cytosol] + L-cysteine [extracellular space] + H2O [cytosol] -> ADP [cytosol] + L-cysteine [cytosol] + H+ [cytosol] + phosphate [cytosol] | several | 3.6.3.21 | U1G_RS08715 | -
CYTDt2: cytidine transport in via proton symport | Cytidine [extracellular space] + H+ [extracellular space] -> Cytidine [cytosol] + H+ [cytosol] | several | - | U1G_RS10900 | -
CYTDt4: Cytidine Transport in via Sodium Symport | Cytidine [extracellular space] + Sodium [extracellular space] -> Cytidine [cytosol] + Sodium [cytosol] | several | - | U1G_RS05335 | -
DACTt3: diacetyl transport out via proton antiport | Diacetyl [cytosol] + H+ [extracellular space] -> Diacetyl [extracellular space] + H+ [cytosol] | several | - | - | -
DADNt2r: deoxyadenosine transport in via proton symport reversible | 2-deoxyadenosine [extracellular space] + H+ [extracellular space] <-> 2-deoxyadenosine [cytosol] + H+ [cytosol] | several | - | U1G_RS10900 and unknown gene | -
DALAt2r: D-Alanine Transport via Proton Symport | D-alanine [extracellular space] + H+ [extracellular space] <-> D-alanine [cytosol] + H+ [cytosol] | several | - | (U1G_RS16545 or U1G_RS08835) or U1G_RS14910 or ((U1G_RS16545 or U1G_RS08835) and unknown gene) | -
DCYTt2r: deoxycytidine transport in via proton symport reversible | Deoxycytidine [extracellular space] + H+ [extracellular space] <-> Deoxycytidine [cytosol] + H+ [cytosol] | several | - | U1G_RS10900 | -
DFDCYTDabc: Gemcitabine (2,2-difluorodeoxycytidine) Purine nucleoside ABC transporter | ATP [cytosol] + Gemcitabine [extracellular space] + H2O [cytosol] -> ADP [cytosol] + Gemcitabine [cytosol] + H+ [cytosol] + phosphate [cytosol] | several | - | - | -
DFDURIte: 2,2-Difluorodeoxyuridine export | 2,2-Difluorodeoxyuridine [cytosol] -> 2,2-Difluorodeoxyuridine [extracellular space] | several | - | - | -
DGSNt2: deoxyguanosine transport in via proton symport | Deoxyguanosine [extracellular space] + H+ [extracellular space] -> Deoxyguanosine [cytosol] + H+ [cytosol] | several | - | U1G_RS10900 | -
DINSt2: deoxyinosine transport in via proton symport | Deoxyinosine [extracellular space] + H+ [extracellular space] -> Deoxyinosine [cytosol] + H+ [cytosol] | several | - | U1G_RS10900 | -
DRIBabc: Deoxyribose transport via ABC system | ATP [cytosol] + 2-deoxy-D-ribose [extracellular space] + H2O [cytosol] -> ADP [cytosol] + 2-deoxy-D-ribose [cytosol] + H+ [cytosol] + phosphate [cytosol] | several | - | unknown genes and U1G_RS05125 and unknown gene | -
DSERt2r: d_Serine transport via proton symport | H+ [extracellular space] + D-serine [extracellular space] <-> H+ [cytosol] + D-serine [cytosol] | several | - | U1G_RS16545 or U1G_RS08835 | -
DURIt2: deoxyuridine transport in via proton symport | Deoxyuridine [extracellular space] + H+ [extracellular space] -> Deoxyuridine [cytosol] + H+ [cytosol] | several | - | U1G_RS10900 | -
D_LACt2: D-Lactate Transport via Proton Symport | H+ [extracellular space] + D-lactate [extracellular space] <-> H+ [cytosol] + D-lactate [cytosol] | several | - | - | -
ETOHt2r: ethanol reversible transport via proton symport | Ethanol [extracellular space] + H+ [extracellular space] <-> Ethanol [cytosol] + H+ [cytosol] | several | - | - | -
F1PPt: Fucose 1-phosphate transport via phosphate antiport | L-Fucose 1-phosphate [extracellular space] + 2 phosphate [cytosol] <-> L-Fucose 1-phosphate [cytosol] + 2 phosphate [extracellular space] | several | - | U1G_RS04890 | -
FE2abc: iron (II) transport via ABC system | ATP [cytosol] + Fe2+ [extracellular space] + H2O [cytosol] -> ADP [cytosol] + Fe2+ [cytosol] + H+ [cytosol] + phosphate [cytosol] | several | - | U1G_RS09545 or U1G_RS09380 | -
FE3abc: iron (III) transport via ABC system | ATP [cytosol] + Fe3+ [extracellular space] + H2O [cytosol] -> ADP [cytosol] + Fe3+ [cytosol] + H+ [cytosol] + phosphate [cytosol] | several | 3.6.3.30 | - | -
FE3t4: iron III transport | Fe3+ [extracellular space] -> Fe3+ [cytosol] | several | - | U1G_RS05485 and U1G_RS05480 | -
FECRMabc: Ferrichrome transport via ABC module | ATP [cytosol] + Ferrichrome [extracellular space] + H2O [cytosol] -> ADP [cytosol] + Ferrichrome [cytosol] + H+ [cytosol] + phosphate [cytosol] | several | - | (U1G_RS11950 and U1G_RS11955 and (U1G_RS11940 or U1G_RS11945)) or unknown genes and U1G_RS11520) or (U1G_RS07580 and U1G_RS07575) or (U1G_RS13325 or U1G_RS04365 or U1G_RS07585) | -
FEDCabc: iron (III) dicitrate transport via ABC system | ATP [cytosol] + 2 Citrate [extracellular space] + Fe3+ [extracellular space] + H2O [cytosol] -> ADP [cytosol] + 2 Citrate [cytosol] + Fe3+ [cytosol] + H+ [cytosol] + phosphate [cytosol] | several | - | U1G_RS11335 | -
FOLABCCte: Folate Transport by ABCa11 | ATP [cytosol] + Folate [cytosol] + H2O [cytosol] -> ADP [cytosol] + Folate [extracellular space] + H+ [cytosol] + phosphate [cytosol] | several | - | 1157037.3.2149_26.peg or 1157037.3.2150_27.peg | -
FORt2r: formate transport in via proton symport | Formate [extracellular space] + H+ [extracellular space] <-> Formate [cytosol] + H+ [cytosol] | several | - | U1G_RS08660 or U1G_RS05295 | -
FRUpts: D-fructose transport via PEP:Pyr PTS | D-Fructose [extracellular space] + Phosphoenolpyruvate [cytosol] -> D-Fructose 1-phosphate [cytosol] + Pyruvate [cytosol] | several | - | U1G_RS11780 and unknown gene and U1G_RS13550 and U1G_RS11780 and U1G_RS11780 | -
G6Pt6_2: Glucose-6-phosphate transport via phosphate antiport | D-Glucose 6-phosphate [extracellular space] + 2 phosphate [cytosol] -> D-Glucose 6-phosphate [cytosol] + 2 phosphate [extracellular space] | several | - | U1G_RS04890 | -
GALTpts: Galactitol transport via PEP:Pyr PTS | galactitol [extracellular space] + Phosphoenolpyruvate [cytosol] -> Galactitol 1-phosphate [cytosol] + Pyruvate [cytosol] | several | - | U1G_RS05005 and U1G_RS05010 and unknown gene and U1G_RS13550 and U1G_RS05015 | -
GALabc: D-galactose transport via ABC system | ATP [cytosol] + D-Galactose [extracellular space] + H2O [cytosol] -> ADP [cytosol] + D-Galactose [cytosol] + H+ [cytosol] + phosphate [cytosol] | several | 3.6.3.17 | - | -
GAMpts: D-glucosamine transport via PEP:Pyr PTS | D-Glucosamine [extracellular space] + Phosphoenolpyruvate [cytosol] -> D-Glucosamine 6-phosphate [cytosol] + Pyruvate [cytosol] | several | - | unknown gene and U1G_RS13550 | -
GBBTNabc: gbbtn[c] ABC transport | ATP [cytosol] + gamma-butyrobetaine [extracellular space] + H2O [cytosol] -> ADP [cytosol] + gamma-butyrobetaine [cytosol] + H+ [cytosol] + phosphate [cytosol] | several | - | unknown genes and U1G_RS11885 | -
GLCNt2r: D-gluconate transport via proton symport, reversible | D-gluconate [extracellular space] + H+ [extracellular space] <-> D-gluconate [cytosol] + H+ [cytosol] | several | - | U1G_RS09155 | -
GLCabc: D-glucose transport via ABC system | ATP [cytosol] + D-glucose [extracellular space] + H2O [cytosol] -> ADP [cytosol] + D-glucose [cytosol] + H+ [cytosol] + phosphate [cytosol] | several | 3.6.3.17 | U1G_RS04850 | -
GLCpts: D-glucose transport via PEP:Pyr PTS | D-glucose [extracellular space] + Phosphoenolpyruvate [cytosol] -> D-Glucose 6-phosphate [cytosol] + Pyruvate [cytosol] | several | - | ((U1G_RS09320 or U1G_RS04730 or U1G_RS15230) and (U1G_RS04730 or U1G_RS09320) and (U1G_RS04730 or U1G_RS09320)) or ((U1G_RS04730 or U1G_RS15230 or U1G_RS09320) and (U1G_RS09320 or U1G_RS04730) and U1G_RS13550 and unknown gene and (U1G_RS09320 or U1G_RS04730)) or (U1G_RS04990 and U1G_RS04990) | -
GLNabc: L-glutamine transport via ABC system | ATP [cytosol] + L-glutamine [extracellular space] + H2O [cytosol] -> ADP [cytosol] + L-glutamine [cytosol] + H+ [cytosol] + phosphate [cytosol] | several | 3.6.3.21 | 1157037.3.1764_24.peg | -
GLUabc: L-glutamate transport via ABC system | ATP [cytosol] + L-glutamate [extracellular space] + H2O [cytosol] -> ADP [cytosol] + L-glutamate [cytosol] + H+ [cytosol] + phosphate [cytosol] | several | 3.6.3.21 | U1G_RS17360 | -
GLUt2r: L-glutamate transport via proton symport, reversible | L-glutamate [extracellular space] + H+ [extracellular space] <-> L-glutamate [cytosol] + H+ [cytosol] | several | - | U1G_RS08565 | -
GLYASNabc: Glycyl-L-asparagine transport via ABC system | ATP [cytosol] + Glycyl-L-asparagine [extracellular space] + H2O [cytosol] -> ADP [cytosol] + Glycyl-L-asparagine [cytosol] + H+ [cytosol] + phosphate [cytosol] | several | - | (U1G_RS13110 or U1G_RS13090) or (U1G_RS13120 or U1G_RS13080) or (U1G_RS13085 or U1G_RS13105) or U1G_RS08975 or (U1G_RS13095 or U1G_RS04965 or U1G_RS13100) | -
GLYASPabc: Glycyl-L-aspartate transport via ABC system | ATP [cytosol] + Glycyl-L-aspartate [extracellular space] + H2O [cytosol] -> ADP [cytosol] + Glycyl-L-aspartate [cytosol] + H+ [cytosol] + phosphate [cytosol] | several | - | (U1G_RS13090 or U1G_RS13110) or (U1G_RS13120 or U1G_RS13080) or (U1G_RS13085 or U1G_RS13105) or U1G_RS08975 or (U1G_RS13095 or U1G_RS13100 or U1G_RS04965) | -
GLYBabc: Glycine betaine transport via ABC system | ATP [cytosol] + glycine betaine [extracellular space] + H2O [cytosol] -> ADP [cytosol] + glycine betaine [cytosol] + H+ [cytosol] + phosphate [cytosol] | several | - | (unknown gene and U1G_RS11885 and unknown gene) or U1G_RS11885 | -
GLYBt2r: Glycine betaine transport via proton symport, reversible | glycine betaine [extracellular space] + H+ [extracellular space] <-> glycine betaine [cytosol] + H+ [cytosol] | several | - | U1G_RS07625 or U1G_RS14875 | -
GLYC3Pti: glycerol-3-phosphate transport in via proton symport irreversible | Glycerol 3-phosphate [extracellular space] + H+ [extracellular space] -> Glycerol 3-phosphate [cytosol] + H+ [cytosol] | several | - | U1G_RS05450 | -
GLYCYSabc: Gly-Cys ABC transporter | ATP [cytosol] + Gly-Cys [extracellular space] + H2O [cytosol] -> ADP [cytosol] + Gly-Cys [cytosol] + H+ [cytosol] + phosphate [cytosol] | several | - | (U1G_RS13090 or U1G_RS13110) or (U1G_RS13120 or U1G_RS13080) or (U1G_RS13105 or U1G_RS13085) or U1G_RS08975 or (U1G_RS13100 or U1G_RS04965 or U1G_RS13095) | -
GLYCt: Glycerol Transport via Channel | Glycerol [cytosol] <-> Glycerol [extracellular space] | several | - | U1G_RS14620 | -
GLYGLNabc: Glycyl-L-glutamine transport via ABC system | ATP [cytosol] + Glycyl-L-glutamine [extracellular space] + H2O [cytosol] -> ADP [cytosol] + Glycyl-L-glutamine [cytosol] + H+ [cytosol] + phosphate [cytosol] | several | - | (U1G_RS13110 or U1G_RS13090) or (U1G_RS13120 or U1G_RS13080) or (U1G_RS13105 or U1G_RS13085) or U1G_RS08975 or (U1G_RS13095 or U1G_RS13100 or U1G_RS04965) | -
GLYGLUabc: Glycyl-L-glutamate transport via ABC system | ATP [cytosol] + Glycyl-L-glutamate [extracellular space] + H2O [cytosol] -> ADP [cytosol] + Glycyl-L-glutamate [cytosol] + H+ [cytosol] + phosphate [cytosol] | several | - | (U1G_RS13090 or U1G_RS13110) or (U1G_RS13080 or U1G_RS13120) or (U1G_RS13085 or U1G_RS13105) or U1G_RS08975 or (U1G_RS13095 or U1G_RS13100 or U1G_RS04965) | -
GLYLEUPEPT1tc: Transport of Glycylleucine by the Apical Pept1 Amino Acid Transporters | Glycylleucine [extracellular space] + H+ [extracellular space] -> Glycylleucine [cytosol] + H+ [cytosol] | several | - | (U1G_RS13110 or U1G_RS13090) or (U1G_RS13120 or U1G_RS13080) or (U1G_RS13105 or U1G_RS13085) or U1G_RS08975 or (U1G_RS13095 or U1G_RS04965 or U1G_RS13100) | -
GLYMETabc: Glycyl-L-methionine transport via ABC system | ATP [cytosol] + Glycyl-L-methionine [extracellular space] + H2O [cytosol] -> ADP [cytosol] + Glycyl-L-methionine [cytosol] + H+ [cytosol] + phosphate [cytosol] | several | - | (U1G_RS13090 or U1G_RS13110) or (U1G_RS13080 or U1G_RS13120) or (U1G_RS13105 or U1G_RS13085) or U1G_RS08975 or (U1G_RS13095 or U1G_RS13100 or U1G_RS04965) | -
GLYPHEabc: Glycyl-L-phenylalanine transport via ABC system | ATP [cytosol] + Glycylphenylalanine [extracellular space] + H2O [cytosol] -> ADP [cytosol] + Glycylphenylalanine [cytosol] + H+ [cytosol] + phosphate [cytosol] | several | - | (U1G_RS13110 or U1G_RS13090) or (U1G_RS13120 or U1G_RS13080) or (U1G_RS13085 or U1G_RS13105) or U1G_RS08975 or (U1G_RS13095 or U1G_RS04965 or U1G_RS13100) | -